Carbon fixation pathways in prokaryotes - Bradyrhizobium brasilense 5G1B
KEGG pathway baut00720
Organism: Bradyrhizobium brasilense 5G1B (Prokaryotes > Bacteria > Alphaproteobacteria > Bradyrhizobium)
Genes are placed on KEGG's reference pathway by orthology. The organism may not use every step.
Class: Metabolism > Energy metabolism

Reductive citrate cycle (Arnon-Buchanan cycle) (module M00173, partly present):
1) Acetyl-CoA => Pyruvate. 2 Reduced ferredoxin + Acetyl-CoA + CO2 + 2 H+ <=> 2 Oxidized ferredoxin + Pyruvate + CoA (R01196, EC 1.2.7.11). Catalysed by 2-oxoglutarate/2-oxoacid ferredoxin oxidoreductase subunit alpha: QA635_12730; 2-oxoglutarate/2-oxoacid ferredoxin oxidoreductase subunit beta: QA635_12725.
2) Pyruvate => Phosphoenolpyruvate. ATP + Pyruvate + Orthophosphate <=> AMP + Phosphoenolpyruvate + Diphosphate (R00206, EC 2.7.9.1). Catalysed by pyruvate, orthophosphate dikinase: ppdK (QA635_12975).
3) Phosphoenolpyruvate => Oxaloacetate. Orthophosphate + Oxaloacetate <=> H2O + Phosphoenolpyruvate + CO2 (R00345, EC 4.1.1.31). Catalysed by phosphoenolpyruvate carboxylase: ppc (QA635_28750).
4) Oxaloacetate => (S)-Malate. (S)-Malate + NAD+ <=> Oxaloacetate + NADH + H+ (R00342, EC 1.1.1.37). Catalysed by malate dehydrogenase: mdh (QA635_02140).
5) (S)-Malate <=> Fumarate. (S)-Malate <=> Fumarate + H2O (R01082, EC 4.2.1.2). Catalysed by fumarate hydratase, class I: QA635_16465; fumarate hydratase, class II: fumC (QA635_13770).
6) Fumarate <=> Succinate. Quinone + Succinate <=> Hydroquinone + Fumarate (R02164, EC 1.3.5.1). Catalysed by succinate dehydrogenase flavoprotein subunit: sdhA (QA635_01825); succinate dehydrogenase iron-sulfur subunit: QA635_01820; succinate dehydrogenase cytochrome b subunit: sdhC (QA635_01835); succinate dehydrogenase membrane anchor subunit: sdhD (QA635_01830).
7) Succinate => Succinyl-CoA. ATP + Succinate + CoA <=> ADP + Orthophosphate + Succinyl-CoA (R00405, EC 6.2.1.5). Catalysed by succinyl-CoA synthetase alpha subunit: sucD (QA635_02155); succinyl-CoA synthetase beta subunit: sucC (QA635_02145).
8) Succinyl-CoA => 2-Oxoglutarate. 2 Reduced ferredoxin + Succinyl-CoA + CO2 + 2 H+ <=> 2 Oxidized ferredoxin + 2-Oxoglutarate + CoA (R01197, EC 1.2.7.11, 1.2.7.3). Catalysed by 2-oxoglutarate/2-oxoacid ferredoxin oxidoreductase subunit alpha: QA635_12730; 2-oxoglutarate/2-oxoacid ferredoxin oxidoreductase subunit beta: QA635_12725.
9) 2-Oxoglutarate => Isocitrate. Isocitrate + NADP+ <=> 2-Oxoglutarate + CO2 + NADPH + H+ (R00267, EC 1.1.1.42). Catalysed by isocitrate dehydrogenase: QA635_16695.
10) Isocitrate => cis-Aconitate. Isocitrate <=> cis-Aconitate + H2O (R01900, EC 4.2.1.3). Catalysed by aconitate hydratase A / 2-methylisocitrate dehydratase: acnA (QA635_02095).
11) cis-Aconitate => Citrate. Citrate <=> cis-Aconitate + H2O (R01325, EC 4.2.1.3). Catalysed by aconitate hydratase A / 2-methylisocitrate dehydratase: acnA.
12) Citrate => (3S)-Citryl-CoA. Reaction R01322. No gene is listed for this step.
13) (3S)-Citryl-CoA => Oxaloacetate + Acetyl-CoA. Reaction R00354. No gene is listed for this step.

Further reactions:
- Acetyl-CoA => Malonyl-CoA. ATP + Acetyl-CoA + HCO3- <=> ADP + Orthophosphate + Malonyl-CoA (R00742, EC 6.4.1.2). Catalysed by acetyl-CoA carboxylase, biotin carboxylase subunit: accC (QA635_23600), QA635_26405; acetyl-CoA carboxylase carboxyl transferase subunit alpha: QA635_40615; acetyl-CoA carboxylase carboxyl transferase subunit beta: accD (QA635_00435); acetyl-CoA carboxylase biotin carboxyl carrier protein: accB (QA635_23595).
- (S)-Methylmalonyl-CoA => (R)-Methylmalonyl-CoA. (R)-Methylmalonyl-CoA <=> (S)-Methylmalonyl-CoA (R02765, EC 5.1.99.1). Catalysed by methylmalonyl-CoA/ethylmalonyl-CoA epimerase: mce (QA635_21020).
- (R)-Methylmalonyl-CoA <=> Succinyl-CoA (R00833, EC 5.4.99.2). Catalysed by methylmalonyl-CoA mutase: QA635_28170, scpA (QA635_28180).
- L-Malyl-CoA <=> Acetyl-CoA + Glyoxylate (R00473, EC 4.1.3.24). Catalysed by malyl-CoA/(S)-citramalyl-CoA lyase: QA635_20755.
- Propanoyl-CoA => L-erythro-3-Methylmalyl-CoA. Propanoyl-CoA + Glyoxylate <=> L-erythro-3-Methylmalyl-CoA (R00934, EC 4.1.3.24). Catalysed by malyl-CoA/(S)-citramalyl-CoA lyase: QA635_20755.
- 3-Methylfumaryl-CoA => (3S)-Citramalyl-CoA. 3-Methylfumaryl-CoA + H2O <=> (3S)-Citramalyl-CoA (R09282, EC 4.2.1.153). Catalysed by 3-methylfumaryl-CoA hydratase: QA635_11575.
- (3S)-Citramalyl-CoA <=> Acetyl-CoA + Pyruvate (R00237, EC 4.1.3.25). Catalysed by malyl-CoA/(S)-citramalyl-CoA lyase: QA635_20755.
- 4-Hydroxybutyryl-CoA => Crotonoyl-CoA. 4-Hydroxybutyryl-CoA <=> Crotonoyl-CoA + H2O (R10782, EC 4.2.1.120). Catalysed by 4-hydroxybutyryl-CoA dehydratase / vinylacetyl-CoA-Delta-isomerase: QA635_11525.
- Acetoacetyl-CoA => Acetyl-CoA. 2 Acetyl-CoA <=> CoA + Acetoacetyl-CoA (R00238, EC 2.3.1.9). Catalysed by acetyl-CoA C-acetyltransferase: QA635_10225, QA635_14505, QA635_19165, QA635_25300, QA635_25395, QA635_28850, QA635_38570, QA635_40860.
- 10-Formyltetrahydrofolate => 5,10-Methenyltetrahydrofolate. 5,10-Methenyltetrahydrofolate + H2O <=> 10-Formyltetrahydrofolate + H+ (R01655, EC 3.5.4.9). Catalysed by methylenetetrahydrofolate dehydrogenase (NADP+) / methenyltetrahydrofolate cyclohydrolase: folD (QA635_01585), QA635_19240.
- 5,10-Methenyltetrahydrofolate => 5,10-Methylenetetrahydrofolate. 5,10-Methylenetetrahydrofolate + NADP+ <=> 5,10-Methenyltetrahydrofolate + NADPH (R01220, EC 1.5.1.5). Catalysed by methylenetetrahydrofolate dehydrogenase (NADP+) / methenyltetrahydrofolate cyclohydrolase: folD, QA635_19240.
- 5,10-Methylenetetrahydrofolate => 5-Methyltetrahydrofolate. 5-Methyltetrahydrofolate + NAD+ <=> 5,10-Methylenetetrahydrofolate + NADH + H+ (R07168, EC 1.5.1.54). Catalysed by methylenetetrahydrofolate reductase (NADH): metF (QA635_38330).
- Acetyl phosphate <=> Acetate. ATP + Acetate <=> ADP + Acetyl phosphate (R00315, EC 2.7.2.1). Catalysed by acetate kinase: QA635_21900.
- Acetate => Acetyl-CoA. ATP + Acetate + CoA <=> AMP + Diphosphate + Acetyl-CoA (R00235, EC 6.2.1.1). Catalysed by acetyl-CoA synthetase: acs (QA635_01445), QA635_25230, QA635_34040, QA635_35620.
